Lysine metabolism in Salmonella enterica subsp enterica serovar Enteritidis str 648899 3 17
Subsystem of AGORA2 Salmonella enterica subsp enterica serovar Enteritidis str 648899 3 17, a genome-scale metabolic model of Salmonella enterica subsp enterica serovar Enteritidis str 648899 3 17, version 2.01. It holds 22 reactions and 25 genes.

reaction | equation | compartment | EC | gene rule | PMID
2OXOADOX: 2-oxodipate:lipoamide 2-oxidoreductase(decarboxylating and acceptor-succinylating) | 2-oxoadipate(2-) + CoA + NAD+ => CO2 + glutaryl-CoA(5-) + NADH | cytosol | - | WP_000972965.1 | -
ACCOALYS2: Lysine biosynthesis AAA pathway 2/AcetylCoA to Lysine | N2-Acetyl-L-aminoadipyl-delta-phosphate + NADPH => N2-Acetyl-L-aminoadipate semialdehyde + NADP+ + phosphate | cytosol | - | WP_000799940.1 or WP_001289141.1 or SEEE9317_RS33020 | -
CELYSOR: N2-(D-1-carboxylethyl)-L-lysine:NADP+ oxidoreductase (L-lysine-forming) | H2O + Lysopine + NADP+ <=> H+ + L-lysine + NADPH + Pyruvate | cytosol | - | SEEE9317_RS43610 or WP_000412192.1 | -
LYSAM: Lysine 2,3-aminomutase (EC 5.4.3.2) | L-lysine <=> (3S)-3,6-Diaminohexanoate | cytosol | 5.4.3.2 | SEEE9317_RS27140 | -
LYSDC: lysine decarboxylase | H+ + L-lysine => 1,5-Diaminopentane + CO2 | cytosol | 4.1.1.18 | (WP_000978691.1 or WP_001278580.1) or SEEE9317_RS46895 or SEEE9317_RS45765 | -
DAPAT: Cadaverine aminotranferase | 1,5-Diaminopentane + 2-Oxoglutarate => L-glutamate + H2O + H+ + Piperideine | cytosol | - | - | -
APTNAT: 5-aminopentanoate:2-oxoglutarate aminotransferase | 5-Aminopentanoate + 2-Oxoglutarate <=> L-glutamate + 5-Oxopentanoate | cytosol | 2.6.1.48 | - | -
SDPTA: succinyldiaminopimelate transaminase | 2-Oxoglutarate + N-Succinyl-LL-2,6-diaminoheptanedioate <=> L-glutamate + N-Succinyl-2-L-amino-6-oxoheptanedioate | cytosol | 2.6.1.17 | 984221.3.4674_8.peg | -
OXPTNDH: glutarate-semialdehyde:NAD+ oxidoreductase | H2O + NAD+ + 5-Oxopentanoate <=> Glutarate + 2 H+ + NADH | cytosol | 1.2.1.20 | - | -
GLCOAS: glutaryl-CoA synthetase | ATP + CoA + Glutarate => ADP + glutaryl-CoA(5-) + phosphate | cytosol | 6.2.1.6 | - | -
PPRDNDH: Piperideine dehydrogenase | 2 H2O + NAD+ + Piperideine => 5-Aminopentanoate + H+ + NADH | cytosol | 1.5.1 | - | -
LYSR: Lysine racemase | L-lysine <=> D-lysine | cytosol | - | SEEE9317_RS32985 or SEEE9317_RS35220 | -
DAHAM: D-2,6-Diaminohexanoic acid 5,6-aminomutase | D-lysine <=> 2,5-Diaminohexanoate | cytosol | - | WP_000045262.1 | -
4HTHDS: 4-hydroxy-tetrahydrodipicolinate synthase | L-Aspartate 4-semialdehyde + Pyruvate <=> 4-hydroxy-tetrahydrodipicolinate + H2O + H+ | cytosol | - | 984221.3.2806.peg | -
4HTHDR: 4-hydroxy-tetrahydrodipicolinate reductase | 4-hydroxy-tetrahydrodipicolinate + H+ + NADH <=> H2O + NAD+ + 2,3,4,5-Tetrahydrodipicolinate | cytosol | - | 984221.3.797.peg | -
THDPS: tetrahydrodipicolinate succinylase | H2O + Succinyl-CoA + 2,3,4,5-Tetrahydrodipicolinate => CoA + N-Succinyl-2-L-amino-6-oxoheptanedioate | cytosol | 2.3.1.117 | 984221.3.4472.peg | -
DAPDA: N-acetyl-L,L-diaminopimelate deacetylase | H2O + N6-Acetyl-LL-2,6-diaminoheptanedioate <=> LL-2,6-Diaminoheptanedioate + Acetate | cytosol | 3.5.1.47 | 984221.3.1714_17.peg | -
DAPE: diaminopimelate epimerase | LL-2,6-Diaminoheptanedioate <=> meso-2,6-Diaminoheptanedioate | cytosol | 5.1.1.7 | WP_001160671.1 or SEEE9317_RS32810 | -
DAPDC: diaminopimelate decarboxylase | meso-2,6-Diaminoheptanedioate + H+ => CO2 + L-lysine | cytosol | 4.1.1.20 | 984221.3.2250_21.peg or 984221.3.2951_21.peg | -
HMR_6975: HMR 6975 | S-Adenosyl-L-methionine + Peptidyl-L-lysine => Protein N6-Methyl-L-Lysine + S-Adenosyl-L-homocysteine | cytosol | 2.1.1.43 | SEEE9317_RS33255 | -
HMR_6976: S-Adenosyl-L-Methionine:Cytochrome-C-L-Lysine N6-Methyltransferase | Protein N6-Methyl-L-Lysine + S-Adenosyl-L-methionine => Protein N6,N6-dimethyl-L-lysine + S-Adenosyl-L-homocysteine | cytosol | 2.1.1.43 | SEEE9317_RS33255 | -
SDPDS: succinyl-diaminopimelate desuccinylase | H2O + N-Succinyl-LL-2,6-diaminoheptanedioate => LL-2,6-Diaminoheptanedioate + Succinate | cytosol | 3.5.1.18 | 984221.3.2812.peg | -

Genes: WP_000972965.1, 984221.3.797.peg, 984221.3.2806.peg, WP_000799940.1, WP_001289141.1, SEEE9317_RS33020, SEEE9317_RS43610, WP_000412192.1, WP_000045262.1, 984221.3.1714_17.peg, 984221.3.2250_21.peg, 984221.3.2951_21.peg, WP_001160671.1, SEEE9317_RS32810, SEEE9317_RS33255, SEEE9317_RS27140, WP_000978691.1, WP_001278580.1, SEEE9317_RS46895, SEEE9317_RS45765, SEEE9317_RS32985, SEEE9317_RS35220, 984221.3.2812.peg, 984221.3.4674_8.peg, 984221.3.4472.peg